Cardiolipin Biosynthesis CL(16:0/16:1(9Z)/18:0/20:0) (SMP0098332, PW099355)

Organism: Drosophila melanogaster
Category: Metabolic

Summary
Cardiolipin (CL) is an important component of the inner mitochondrial membrane where it constitutes about 20% of the total lipid composition. It is essential for the optimal function of numerous enzymes that are involved in mitochondrial energy metabolism (Wikipedia). Cardiolipin biosynthesis occurs mainly in the mitochondria, but there also exists an alternative synthesis route for CDP-diacylglycerol that takes place in the endoplasmic reticulum. This second route may supplement this pathway. All membrane-localized enzymes are coloured dark green in the image. First, dihydroxyacetone phosphate (or glycerone phosphate) from glycolysis is used by the cytosolic enzyme glycerol-3-phosphate dehydrogenase [NAD(+)] to synthesize sn-glycerol 3-phosphate. Second, the mitochondrial outer membrane enzyme glycerol-3-phosphate acyltransferase esterifies an acyl-group to the sn-1 position of sn-glycerol 3-phosphate to form 1-acyl-sn-glycerol 3-phosphate (lysophosphatidic acid or LPA). Third, the enzyme 1-acyl-sn-glycerol-3-phosphate acyltransferase converts LPA into phosphatidic acid (PA or 1,2-diacyl-sn-glycerol 3-phosphate) by esterifying an acyl-group to the sn-2 position of the glycerol backbone. PA is then transferred to the inner mitochondrial membrane to continue cardiolipin synthesis. Fourth, magnesium-dependent phosphatidate cytidylyltransferase catalyzes the conversion of PA into CDP-diacylglycerol. Fifth, CDP-diacylglycerol--glycerol-3-phosphate 3-phosphatidyltransferase synthesizes phosphatidylglycerophosphate (PGP). Sixth, phosphatidylglycerophosphatase and protein-tyrosine phosphatase dephosphorylates PGP to form phosphatidylglycerol (PG). Last, cardiolipin synthase catalyzes the synthesis of cardiolipin by transferring a phosphatidyl group from a second CDP-diacylglycerol to PG. It requires a divalent metal cation cofactor.

Reactions
1. NADH + Dihydroxyacetone phosphate + Hydrogen Ion => NAD + Glycerol 3-phosphate; catalysed by Glycerol-3-phosphate dehydrogenase [NAD(+)], cytoplasmic (Gpdh)
2. Palmityl-CoA + Glycerol 3-phosphate => Coenzyme A + LPA(16:0/0:0); catalysed by BcDNA.GH07066 (mino)
3. LPA(16:0/0:0) + Palmitoleyl-CoA => Coenzyme A + PA(16:0/16:1(9Z)); catalysed by 1-acyl-sn-glycerol-3-phosphate acyltransferase (Agpat1)
4. Transport: PA(16:0/16:1(9Z)) [Mitochondrial Outer Membrane] => PA(16:0/16:1(9Z)) [Mitochondrial Inner Membrane]
5. Cytidine triphosphate + PA(16:0/16:1(9Z)) => CDP-DG(16:0/16:1(9Z)) + Pyrophosphate; catalysed by Phosphatidate cytidylyltransferase (CdsA-RA); EC 2.7.7.41
6. CDP-DG(16:0/16:1(9Z)) + Glycerol 3-phosphate => PGP(16:0/16:1(9Z)) + Cytidine monophosphate; catalysed by CDP-diacylglycerol--glycerol-3-phosphate 3-phosphatidyltransferase (PL D); EC 2.7.8.5
7. PGP(16:0/16:1(9Z)) + Water => PG(16:0/16:1(9Z)) + Phosphate; catalysed by Phosphatidylglycerophosphatase and protein-tyrosine phosphatase 1 (PTPMT1)
8. PG(16:0/16:1(9Z)) + CDP-DG(18:0/20:0) => Cytidine monophosphate + CL(16:0/16:1(9Z)/18:0/20:0); catalysed by Probable cardiolipin synthase (CMP-forming) (CLS)

Linked pathways
Glycolysis via Dihydroxyacetone phosphate

Proteins
Phosphatidate cytidylyltransferase (CdsA-RA, B6IDT4); BcDNA.GH07066 (mino, Q9Y137); 1-acyl-sn-glycerol-3-phosphate acyltransferase (Agpat1, Q9VYJ4); Glycerol-3-phosphate dehydrogenase [NAD(+)], cytoplasmic (Gpdh, Q9VML0); CDP-diacylglycerol--glycerol-3-phosphate 3-phosphatidyltransferase (PL D, Q9VE36); Phosphatidylglycerophosphatase and protein-tyrosine phosphatase 1 (PTPMT1, Q9VCI6); Probable cardiolipin synthase (CMP-forming) (CLS, Q9VBN4)

Metabolites
CDP-DG(16:0/16:1(9Z)); CDP-DG(18:0/20:0); CL(16:0/16:1(9Z)/18:0/20:0); Coenzyme A; Cytidine monophosphate; Cytidine triphosphate; Dihydroxyacetone phosphate; Glycerol 3-phosphate; Hydrogen Ion; LPA(16:0/0:0); NAD; NADH; PA(16:0/16:1(9Z)); PG(16:0/16:1(9Z)); PGP(16:0/16:1(9Z)); Palmitoleyl-CoA; Palmityl-CoA; Phosphate; Pyrophosphate; Water